AGORA2 Escherichia coli O111 H8 str CFSAN001632: Citric acid cycle
Organism: Escherichia coli O111 H8 str CFSAN001632
25 reactions and 33 genes.

1. aconitase (half-reaction A, Citrate hydro-lyase), EC 4.2.1.3
   Citrate ⇌ cis-Aconitate + H2O  (cytosol)
   Genes: CFSAN001632_RS00520 or (CFSAN001632_RS15140 and CFSAN001632_RS15140)

2. aconitase (half-reaction B, Isocitrate hydro-lyase), EC 4.2.1.3
   cis-Aconitate + H2O ⇌ Isocitrate  (cytosol)
   Genes: CFSAN001632_RS00520 or (CFSAN001632_RS15140 and CFSAN001632_RS15140)

3. isocitrate dehydrogenase NAD irreversible
   Isocitrate + NAD+ → 2-Oxoglutarate + CO2 + NADH  (cytosol)

4. 2-oxoglutarate dehydrogenase, EC 1.2.4.2
   2-Oxoglutarate + H+ + Thiamine diphosphate → 3-Carboxy-1-hydroxypropyl-ThPP + CO2  (cytosol)
   Genes: 1232154.3.2828_11.peg or 1232154.3.2829_12.peg or 1232154.3.5357_13.peg

5. 3-Carboxy-1-hydroxypropyl-ThPP:lipoamide, EC 1.2.4.2
   3-Carboxy-1-hydroxypropyl-ThPP + lipoamide ⇌ S-Succinyldihydrolipoamide + Thiamine diphosphate  (cytosol)
   Genes: 1232154.3.2828_11.peg or 1232154.3.2829_12.peg or 1232154.3.5357_13.peg

6. Isocitrate Dehydrogenase (NADP), EC 1.1.1.42
   Isocitrate + NADP+ → 2-Oxoglutarate + CO2 + NADPH  (cytosol)
   Genes: 1232154.3.2941_7.peg

7. Isocitrate lyase, EC 4.1.3.1
   Isocitrate → glyoxylate + Succinate  (cytosol)
   Genes: 1232154.3.4452_41.peg

8. succinate dehydrogenase
   FAD + Succinate → FADH2 + Fumarate  (cytosol)

9. fumarate reductase, EC 1.3.99.1
   Fumarate + Menaquinol 8 → Menaquinone 8 + Succinate  (cytosol)
   Genes: 1232154.3.2520_26.peg or 1232154.3.2521_24.peg or 1232154.3.2523_22.peg

10. Malate dehydrogenase (menaquinone 8 as acceptor), EC 1.1.5.4
   L-malate + Menaquinone 8 → Menaquinol 8 + Oxaloacetate  (cytosol)
   Genes: 1232154.3.3674_40.peg

11. Malate Dehydrogenase, EC 1.1.1.299, 1.1.1.37
   L-malate + NAD+ ⇌ H+ + NADH + Oxaloacetate  (cytosol)
   Genes: 1232154.3.1321_38.peg or 1232154.3.57_38.peg

12. Oxaloacetate synthase, reversible, EC 2.3.3.1, 2.3.3.3, 4.1.3.7
   Citrate + CoA + H+ ⇌ Acetyl-CoA + H2O + Oxaloacetate  (cytosol)
   Genes: 1232154.3.2821.peg

13. phosphoenolpyruvate carboxykinase, EC 4.1.1.49
   ATP + Oxaloacetate → ADP + CO2 + Phosphoenolpyruvate  (cytosol)

14. succinate dehydrogenase (irreversible) (menaquinone8)
   Menaquinone 8 + Succinate → Fumarate + Menaquinol 8  (cytosol)
   Genes: 1232154.3.2823_29.peg or 1232154.3.2824_33.peg

15. fumarate reductase, EC 1.3.99.1
   2-Demethylmenaquinol 8 + Fumarate → 2-Demethylmenaquinone 8 + Succinate  (cytosol)
   Genes: 1232154.3.2520_26.peg or 1232154.3.2521_24.peg or 1232154.3.2523_22.peg

16. succinate dehydrogenase (irreversible), EC 1.3.5.2
   Ubiquinone-8 + Succinate → Fumarate + Ubiquinol-8  (cytosol)
   Genes: 1232154.3.2823_29.peg or 1232154.3.2824_33.peg

17. fumarate reductase, EC 1.3.99.1
   Fumarate + Ubiquinol-8 → Ubiquinone-8 + Succinate  (cytosol)

18. succinyl-CoA synthetase (ADP-forming), EC 6.2.1.5
   ATP + CoA + Succinate ⇌ ADP + phosphate + Succinyl-CoA  (cytosol)
   Genes: 1232154.3.2830_21.peg or 1232154.3.2831_20.peg

19. succinyl-CoA:enzyme N6-(dihydrolipoyl)lysine S-succinyltransferase, irreversible
   dihydrolipoamide + Succinyl-CoA → S-Succinyldihydrolipoamide + CoA  (cytosol)
   Genes: 1232154.3.2828_11.peg or 1232154.3.2829_12.peg or 1232154.3.5357_13.peg

20. Fumarase, EC 4.2.1.2
   Fumarate + H2O ⇌ L-malate  (cytosol)
   Genes: 1232154.3.2506_36.peg or 1232154.3.2652_36.peg or 1232154.3.2653_34.peg or 1232154.3.4128_34.peg

21. (S)-Malate:FAD oxidoreductase, irreversible
   FAD + L-malate → FADH2 + Oxaloacetate  (cytosol)
   Genes: CFSAN001632_RS08370

22. Malate dehydrogenase (ubiquinone 8 as acceptor), EC 1.1.5.4
   L-malate + Ubiquinone-8 → Oxaloacetate + Ubiquinol-8  (cytosol)
   Genes: 1232154.3.3674_40.peg

23. malic enzyme (NAD), EC 1.1.1.38
   L-malate + NAD+ → CO2 + NADH + Pyruvate  (cytosol)
   Genes: CFSAN001632_RS03280

24. Citrate Lyase, EC 4.1.3.6
   Citrate → Acetate + Oxaloacetate  (cytosol)
   Genes: CFSAN001632_RS23260 or CFSAN001632_RS23255 or CFSAN001632_RS23265

25. succinate dehyrdogenase, EC 1.3.99.1
   FADH2 + Ubiquinone-8 ⇌ FAD + Ubiquinol-8  (cytosol)
   Genes: ((CFSAN001632_RS13840 or CFSAN001632_RS12325) and (CFSAN001632_RS13835 or CFSAN001632_RS12330)) or CFSAN001632_RS12340 or CFSAN001632_RS12335

Genes: 1232154.3.2828_11.peg, 1232154.3.2829_12.peg, 1232154.3.5357_13.peg, CFSAN001632_RS00520, CFSAN001632_RS15140, CFSAN001632_RS23260, CFSAN001632_RS23255, CFSAN001632_RS23265, 1232154.3.2520_26.peg, 1232154.3.2521_24.peg, 1232154.3.2523_22.peg, 1232154.3.2506_36.peg, 1232154.3.2652_36.peg, 1232154.3.2653_34.peg, 1232154.3.4128_34.peg, 1232154.3.2941_7.peg, 1232154.3.4452_41.peg, CFSAN001632_RS08370, 1232154.3.1321_38.peg, 1232154.3.57_38.peg, 1232154.3.3674_40.peg, CFSAN001632_RS03280, 1232154.3.2821.peg, CFSAN001632_RS13840, CFSAN001632_RS12325, CFSAN001632_RS13835, CFSAN001632_RS12330, CFSAN001632_RS12340, CFSAN001632_RS12335, 1232154.3.2823_29.peg, 1232154.3.2824_33.peg, 1232154.3.2830_21.peg, 1232154.3.2831_20.peg